Inositol phosphate metabolism in an organism or community that the file does not name
Subsystem of SRR9275513.asm1 (Gibbons-Lab/2021_microbiome_course_data), a genome-scale metabolic model of an organism or community that the file does not name. It holds 3 reactions and 2 genes.
The model file names no subsystems; reactions are grouped by the subsystem or pathway that their identifiers have in BiGG, VMH, KEGG or MetaCyc, so a group may be only a fragment of its pathway.

1. Myo Inositol 1 phosphate synthase, EC 5.5.1.4
   D-Glucose 6-phosphate -> 1D-myo-Inositol 1-phosphate  (cytosol)
   Genes: k141_58_42

2. 1D-myo-inositol-3-phosphate lyase (isomerizing), EC 5.5.1.4
   D-Glucose 6-phosphate <-> 1D-myo-Inositol 3-phosphate  (cytosol)
   Genes: k141_58_42

3. 1D-myo-Inositol 3-phosphate phosphohydrolase, EC 3.1.3.25
   H2O + 1D-myo-Inositol 3-phosphate -> Myo-Inositol + Phosphate  (cytosol)
   Genes: k141_108_57

Genes: k141_58_42, k141_108_57